iFF708 (Sophlechim/Modelagem-in-silico-de-plataformas-microbianas-em-escala-gen-mica): Mitochondrial type II fatty acid synthase
Organism: Saccharomyces cerevisiae S288C
11 reactions and 4 genes.

- 7 malonyl-[acp]_C3H3O3SR + acyl-[acp]_C3H4OSR2 + 13 NADPH_C21H30N7O17P3 → 7 CO2_CO2 + 7 acyl-carrier protein_HSR + 13 NADP(+)_C21H28N7O17P3 + palmitoyl-[acp]_C16H31OSR in the mitochondrion. Grouped fatty acid synthesis, mitochondrial, encoded by ((ACP1 [YKL192C] and CEM1 [YER061C]) and MCT1 [YOR221C]) and OAR1 [YKL055C].
- 7 malonyl-[acp]_C3H3O3SR + acyl-[acp]_C3H4OSR2 + 14 NADPH_C21H30N7O17P3 → 7 CO2_CO2 + 7 acyl-carrier protein_HSR + hexadecanoyl-[acp]_C16H31OSR + 14 NADP(+)_C21H28N7O17P3 in the mitochondrion. Grouped fatty acid synthesis, mitochondrial, encoded by ((ACP1 [YKL192C] and CEM1 [YER061C]) and MCT1 [YOR221C]) and OAR1 [YKL055C].
- 8 malonyl-[acp]_C3H3O3SR + acyl-[acp]_C3H4OSR2 + 15 NADPH_C21H30N7O17P3 → 8 CO2_CO2 + 8 acyl-carrier protein_HSR + oleoyl-[acp]_C18H33OSR + 15 NADP(+)_C21H28N7O17P3 in the mitochondrion. Grouped fatty acid synthesis, mitochondrial, encoded by ((ACP1 [YKL192C] and CEM1 [YER061C]) and MCT1 [YOR221C]) and OAR1 [YKL055C].
- 8 malonyl-[acp]_C3H3O3SR + acyl-[acp]_C3H4OSR2 + 16 NADPH_C21H30N7O17P3 → 8 CO2_CO2 + 8 acyl-carrier protein_HSR + stearoyl-[acp]_C18H35OSR + 16 NADP(+)_C21H28N7O17P3 in the mitochondrion. Grouped fatty acid synthesis, mitochondrial, encoded by ((ACP1 [YKL192C] and CEM1 [YER061C]) and MCT1 [YOR221C]) and OAR1 [YKL055C].
- 8 malonyl-[acp]_C3H3O3SR + acyl-[acp]_C3H4OSR2 + 14 NADPH_C21H30N7O17P3 → alpha-linolenoyl-[acp]_C18H29OSR + 8 CO2_CO2 + 8 acyl-carrier protein_HSR + 14 NADP(+)_C21H28N7O17P3 in the mitochondrion. Grouped fatty acid synthesis, mitochondrial, encoded by ((ACP1 [YKL192C] and CEM1 [YER061C]) and MCT1 [YOR221C]) and OAR1 [YKL055C].
- 5 malonyl-[acp]_C3H3O3SR + acyl-[acp]_C3H4OSR2 + 10 NADPH_C21H30N7O17P3 → 5 CO2_CO2 + 5 acyl-carrier protein_HSR + 10 NADP(+)_C21H28N7O17P3 + dodecanoyl-[acp]_C12H23OSR in the mitochondrion. Grouped fatty acid synthesis, mitochondrial, encoded by ((ACP1 [YKL192C] and CEM1 [YER061C]) and MCT1 [YOR221C]) and OAR1 [YKL055C].
- 4 malonyl-[acp]_C3H3O3SR + acyl-[acp]_C3H4OSR2 + 8 NADPH_C21H30N7O17P3 → 4 CO2_CO2 + 4 acyl-carrier protein_HSR + decanoyl-[acp]_C10H19OSR + 8 NADP(+)_C21H28N7O17P3 in the mitochondrion. Grouped fatty acid synthesis, mitochondrial, encoded by ((ACP1 [YKL192C] and CEM1 [YER061C]) and MCT1 [YOR221C]) and OAR1 [YKL055C].
- 6 malonyl-[acp]_C3H3O3SR + acyl-[acp]_C3H4OSR2 + 11 NADPH_C21H30N7O17P3 → 6 CO2_CO2 + 6 acyl-carrier protein_HSR + tetradecenoyl-[acp] + 11 NADP(+)_C21H28N7O17P3 in the mitochondrion. Grouped fatty acid synthesis, mitochondrial, encoded by ((ACP1 [YKL192C] and CEM1 [YER061C]) and MCT1 [YOR221C]) and OAR1 [YKL055C].
- 6 malonyl-[acp]_C3H3O3SR + acyl-[acp]_C3H4OSR2 + 12 NADPH_C21H30N7O17P3 → 6 CO2_CO2 + 6 acyl-carrier protein_HSR + 12 NADP(+)_C21H28N7O17P3 + myristoyl-[acp]_C14H27OSR in the mitochondrion. Grouped fatty acid synthesis, mitochondrial, encoded by ((ACP1 [YKL192C] and CEM1 [YER061C]) and MCT1 [YOR221C]) and OAR1 [YKL055C].
- ubiquinone-9_C54H82O4 + NADH_C21H29N7O14P2 → ubiquinols_C14H20O4 + NAD(+)_C21H27N7O14P2 in the mitochondrion. Acyl carrier protein, mitochondrial, encoded by ACP1 [YKL192C].
- malonyl-[acp]_C3H3O3SR + acyl-[acp]_C3H4OSR2 → CO2_CO2 + acyl-carrier protein_HSR + 3-oxoacyl-[acp]_C3H2O2SR2 in the mitochondrion. 3-oxoacyl-[acyl-carrier-protein] synthase homolog (EC 2.3.1.41), encoded by CEM1 [YER061C].